KBase model GCF_000260965.1: Arginine and proline metabolism
Organism: Methylophaga frappieri
15 reactions and 15 genes.
The model file names no subsystems; reactions are grouped by the subsystem or pathway that their identifiers have in BiGG, VMH, KEGG or MetaCyc, so a group may be only a fragment of its pathway.

reaction | equation | compartment | EC | gene rule | PMID
rxn01637_c0: N2-Acetyl-L-ornithine:2-oxoglutarate aminotransferase | 2-Oxoglutarate + N-Acetylornithine <-> L-Glutamate + 2-Acetamido-5-oxopentanoate | cytosol | 2.6.1.11 | Q7C_RS12755 | -
rxn00179_c0: ATP:L-glutamate 5-phosphotransferase | ATP + L-Glutamate <-> ADP + L-Glutamyl 5-phosphate | cytosol | 2.7.2.11 | Q7C_RS10420 | -
rxn02373_c0: L-glutamate-5-semialdehyde:NADP+ 5-oxidoreductase (phosphorylating) | NADPH + H+ + L-Glutamyl 5-phosphate -> NADP + Phosphate + L-Glutamate5-semialdehyde | cytosol | 1.2.1.41 | Q7C_RS02885 | -
rxn02374_c0: L-glutamate 5-semialdehyde dehydratase (spontaneous) | L-Glutamate5-semialdehyde -> H2O + H+ + 1-Pyrroline-5-carboxylate | cytosol | - | - | -
rxn00931_c0: L-Proline:NADP+ 5-oxidoreductase | NADP + L-Proline <-> NADPH + 2 H+ + 1-Pyrroline-5-carboxylate | cytosol | 1.5.1.2 | Q7C_RS07830 | -
rxn00929_c0: L-Proline:NAD+ 5-oxidoreductase | NAD + L-Proline <-> NADH + 2 H+ + 1-Pyrroline-5-carboxylate | cytosol | 1.5.1.2 | Q7C_RS07830 | -
rxn00192_c0: Acetyl-CoA:L-glutamate N-acetyltransferase | Acetyl-CoA + L-Glutamate -> CoA + H+ + N-Acetyl-L-glutamate | cytosol | 2.3.1.1 | Q7C_RS08460 and Q7C_RS04165 | -
rxn01636_c0: N2-Acetyl-L-ornithine:L-glutamate N-acetyltransferase | L-Glutamate + N-Acetylornithine <-> Ornithine + N-Acetyl-L-glutamate | cytosol | 2.3.1.35 | Q7C_RS04165 | -
rxn01019_c0: Carbamoyl-phosphate:L-ornithine carbamoyltransferase | Ornithine + Carbamoylphosphate -> Phosphate + H+ + Citrulline | cytosol | 2.1.3.3 | Q7C_RS12760 | -
rxn01917_c0: ATP:N-acetyl-L-glutamate 5-phosphotransferase | ATP + N-Acetyl-L-glutamate <-> ADP + n-acetylglutamyl-phosphate | cytosol | 2.7.2.8 | Q7C_RS10945 | -
rxn02465_c0: N-acetyl-L-glutamate-5-semialdehyde:NADP+ 5-oxidoreductase (phosphrylating) | NADPH + H+ + n-acetylglutamyl-phosphate -> NADP + Phosphate + 2-Acetamido-5-oxopentanoate | cytosol | 1.2.1.38 | Q7C_RS08805 | -
rxn00405_c0: L-arginine carboxy-lyase (agmatine-forming) | L-Arginine + H+ -> CO2 + Agmatine | cytosol | 4.1.1.19 | Q7C_RS00765 | -
rxn00858_c0: Agmatine amidinohydrolase | H2O + Agmatine -> Urea + Putrescine | cytosol | 3.5.3.11 | Q7C_RS00750 | -
rxn01459_c0: 4-Aminobutyraldehyde:NAD+ oxidoreductase | H2O + NADP + 4-Aminobutanal -> NADPH + 2 H+ + GABA | cytosol | 1.2.1.3 | Q7C_RS00250 and Q7C_RS09885 and Q7C_RS03740 and Q7C_RS04605 | -
rxn01851_c0: 4-aminobutanal:NAD+ 1-oxidoreductase | H2O + NAD + 4-Aminobutanal -> NADH + 2 H+ + GABA | cytosol | 1.2.1.-, 1.2.1.19, 1.2.1.3 | Q7C_RS00250 and Q7C_RS04605 and Q7C_RS09885 and Q7C_RS03740 | -

Genes: Q7C_RS10420, Q7C_RS08460, Q7C_RS04165, Q7C_RS12755, Q7C_RS00765, Q7C_RS10945, Q7C_RS07830, Q7C_RS00750, Q7C_RS00250, Q7C_RS09885, Q7C_RS03740, Q7C_RS04605, Q7C_RS02885, Q7C_RS08805, Q7C_RS12760